Path2Models BMID000000140612: Glycine, serine and threonine metabolism
Organism: Rhodobacter sphaeroides (strain ATCC 17023 / 2.4.1 / NCIB 8253 / DSM 158)
45 reactions and 76 genes.
The model assigns no subsystems; reactions are grouped by the KEGG pathway of their KEGG reaction, so a group may be only a fragment of its pathway. Arrows are two-way because the pipeline did not curate directions.

1. ATP:L-aspartate 4-phosphotransferase (MNXR861_i), EC 2.7.2.4
   ATP + L-aspartate(1-) ⇌ 4-phosphonato-L-aspartic acid(2-) + ADP  (intracellular)
   Genes: RSP_1849 or MetaCyc_GJAS_443_MONOMER

2. L-Aspartate-4-semialdehyde:NADP+ oxidoreductase (phosphorylating) (MNXR832_i), EC 1.2.1.11
   H(+) + 4-phosphonato-L-aspartic acid(2-) + NADPH ⇌ L-aspartate 4-semialdehyde + NADP(+) + phosphate  (intracellular)
   Genes: RSP_1376 or MetaCyc_GJAS_3057_MONOMER

3. L-Homoserine:NAD+ oxidoreductase (MNXR3044_i), EC 1.1.1.3
   H(+) + NADH(2-) + L-aspartate 4-semialdehyde ⇌ L-homoserine zwitterion + NAD(+)  (intracellular)
   Genes: RSP_0403

4. L-homoserine:NADP+ oxidoreductase (MNXR3045_i), EC 1.1.1.3
   H(+) + L-aspartate 4-semialdehyde + NADPH ⇌ L-homoserine zwitterion + NADP(+)  (intracellular)
   Genes: RSP_0403 or MetaCyc_GJAS_2062_MONOMER

5. ATP:L-homoserine O-phosphotransferase (MNXR3047_i), EC 2.7.1.39
   H(+) + O-phosphonato-L-homoserine(2-) + ADP ⇌ ATP + L-homoserine zwitterion  (intracellular)

6. p-Cumic alcohol:NADP+ oxidoreductase (MNXR947_i), EC 1.2.1.8
   H2O + betaine aldehyde + NADP(+) ⇌ 2 H(+) + betaine + NADPH  (intracellular)
   Genes: RSP_2183

7. p-cumic alcohol:NAD+ oxidoreductase (MNXR946_i), EC 1.2.1.3, 1.2.1.8
   H2O + betaine aldehyde + NAD(+) ⇌ 2 H(+) + NADH(2-) + betaine  (intracellular)
   Genes: RSP_2183 or MetaCyc_GJAS_790_MONOMER

8. Trimethylaminoacetate:L-homosysteine S-methyltransferase (MNXR949_i), EC 2.1.1.5
   homocysteine zwitterion + betaine ⇌ N,N-dimethylglycine zwitterion + L-methionine zwitterion  (intracellular)
   Genes: RSP_2124 or RSP_2768 or RSP_3346 or RSP_3347

9. N,N-dimethylglycine:electron-transfer flavoprotein oxidoreductase (demethylating) (MNXR59267_i), EC 1.5.8.4
   H2O + Electron-transferring flavoprotein + N,N-dimethylglycine zwitterion ⇌ a reduced electron-transfer flavoprotein + sarcosine + formaldehyde  (intracellular)
   Genes: RSP_3566

10. sarcosine:electron-transfer flavoprotein oxidoreductase (demethylating) (MNXR59169_i), EC 1.5.8.3
   H2O + Electron-transferring flavoprotein + sarcosine ⇌ a reduced electron-transfer flavoprotein + glycine + formaldehyde  (intracellular)
   Genes: RSP_0638 or RSP_2686 or RSP_2688 or RSP_2689 or RSP_2690

11. sarcosine:oxygen oxidoreductase (demethylating) (MNXR4772_i), EC 1.5.3.1
   H2O + sarcosine + dioxygen ⇌ hydrogen peroxide + glycine + formaldehyde  (intracellular)
   Genes: RSP_0638 or RSP_2686 or RSP_2688 or RSP_2689 or RSP_2690 or MetaCyc_GJAS_1304_MONOMER or MetaCyc_GJAS_1306_MONOMER or MetaCyc_GJAS_1307_MONOMER or MetaCyc_GJAS_1308_MONOMER

12. L-Serine:glyoxylate aminotransferase (MNXR5465_i), EC 2.6.1.45
   L-serine + glyoxylate ⇌ glycine + 3-hydroxypyruvate  (intracellular)
   Genes: RSP_0245 or RSP_0823 or MetaCyc_GJAS_1901_MONOMER

13. L-Allothreonine acetaldehyde-lyase (MNXR5056_i), EC 4.1.2.48, 4.1.2.49, 4.1.2.5
   glycine + acetaldehyde ⇌ L-allothreonine zwitterion  (intracellular)
   Genes: RSP_1448 or RSP_2302

14. 5,10-Methylenetetrahydrofolate:glycine hydroxymethyltransferase (MNXR2619_i), EC 2.1.2.1
   (6R)-5,10-methylenetetrahydrofolate + H2O + glycine ⇌ L-serine + (6S)-5,6,7,8-tetrahydrofolate  (intracellular)
   Genes: RSP_0823 or RSP_2193 or MetaCyc_GJAS_2494_MONOMER

15. L-Serine:pyruvate aminotransferase (MNXR4896_i), EC 2.6.1.51
   pyruvate + L-serine ⇌ L-alanine zwitterion + 3-hydroxypyruvate  (intracellular)
   Genes: RSP_0245 or MetaCyc_GJAS_462_MONOMER

16. D-Glycerate:NAD+ 2-oxidoreductase (MNXR2769_i), EC 1.1.1.26, 1.1.1.29, 1.1.1.79, 1.1.1.81
   H(+) + NADH(2-) + 3-hydroxypyruvate ⇌ D-glycerate + NAD(+)  (intracellular)
   Genes: RSP_3071 or RSP_3442

17. D-Glycerate:NADP+ 2-oxidoreductase (MNXR3016_i), EC 1.1.1.79, 1.1.1.81, 1.1.1.92
   H(+) + 3-hydroxypyruvate + NADPH ⇌ D-glycerate + NADP(+)  (intracellular)
   Genes: RSP_3071 or RSP_3442 or MetaCyc_GJAS_3205_MONOMER

18. ATP:(R)-glycerate 3-phosphotransferase (MNXR2756_i), EC 2.7.1.31
   H(+) + 3-phospho-D-glycerate + ADP ⇌ D-glycerate + ATP  (intracellular)
   Genes: MetaCyc_GJAS_3205_MONOMER

19. ATP:(R)-glycerate 2-phosphotransferase (MNXR2757_i), EC 2.7.1.165, 2.7.1.31
   H(+) + 2-phospho-D-glycerate + ADP ⇌ D-glycerate + ATP  (intracellular)
   Genes: MetaCyc_GJAS_3205_MONOMER

20. R08558 (MNXR18214_i), EC 1.1.1.-, 1.1.1.1
   H(+) + betaine aldehyde + NADPH ⇌ NADP(+) + choline  (intracellular)
   Genes: RSP_2184

21. choline:acceptor 1-oxidoreductase (MNXR56289_i), EC 1.1.99.1
   choline + an oxidized electron acceptor ⇌ AH2 + betaine aldehyde  (intracellular)
   Genes: RSP_2184 or MetaCyc_GJAS_791_MONOMER

22. R08557 (MNXR1151_i), EC 1.1.1.-, 1.1.1.1, 1.1.99.1
   H(+) + NADH(2-) + betaine aldehyde ⇌ NAD(+) + choline  (intracellular)
   Genes: RSP_2184

23. 3-Phospho-D-glycerate:NAD+ 2-oxidoreductase (MNXR4184_i), EC 1.1.1.95
   H(+) + NADH(2-) + 3-phospho-hydroxypyruvate ⇌ 3-phospho-D-glycerate + NAD(+)  (intracellular)
   Genes: RSP_1352 or RSP_3407 or RSP_3447 or MetaCyc_GJAS_3033_MONOMER

24. 2-Phospho-D-glycerate 2,3-phosphomutase (MNXR4195_i), EC 5.4.2.1, 5.4.2.4
   3-phospho-D-glycerate ⇌ 2-phospho-D-glycerate  (intracellular)
   Genes: RSP_0934 or MetaCyc_GJAS_2609_MONOMER

25. L-threonine:NAD+ oxidoreductase (MNXR5057_i), EC 1.1.1.103
   2 H(+) + NADH(2-) + L-2-amino-3-oxobutanoate ⇌ L-threonine zwitterion + NAD(+)  (intracellular)
   Genes: RSP_2377 or MetaCyc_GJAS_994_MONOMER or MetaCyc_GJAS_3966_MONOMER

26. dihydrolipoylprotein:NAD+ oxidoreductase (MNXR2572_i), EC 1.8.1.4
   H(+) + NADH(2-) + lipoylprotein ⇌ dihydrolipoylprotein + NAD(+)  (intracellular)
   Genes: RSP_0962 or RSP_2968

27. S-aminomethyldihydrolipoylprotein:(6S)-tetrahydrofolate aminomethyltransferase (ammonia-forming) (MNXR55550_i), EC 2.1.2.10
   NH4(+) + dihydrolipoylprotein + (6R)-5,10-methylenetetrahydrofolate ⇌ (6S)-5,6,7,8-tetrahydrofolate + S(8)-aminomethyldihydrolipoylprotein  (intracellular)
   Genes: RSP_2193 or RSP_0823

28. glycine:lipoylprotein oxidoreductase (decarboxylating and acceptor-aminomethylating) (MNXR55549_i), EC 1.4.4.2
   CO(2) + S(8)-aminomethyldihydrolipoylprotein ⇌ glycine + lipoylprotein  (intracellular)
   Genes: RSP_2195

29. L-threonine acetaldehyde-lyase (glycine-forming) (MNXR5055_i), EC 4.1.2.48, 4.1.2.5
   glycine + acetaldehyde ⇌ L-threonine zwitterion  (intracellular)
   Genes: RSP_1448 or RSP_2302 or MetaCyc_GJAS_27_MONOMER or MetaCyc_GJAS_914_MONOMER

30. L-threonine ammonia-lyase (2-oxobutanoate-forming) (MNXR5058_i), EC 4.3.1.19
   NH4(+) + 2-oxobutanoate ⇌ L-threonine zwitterion  (intracellular)
   Genes: RSP_2252 or MetaCyc_GJAS_862_MONOMER

31. O-phospho-L-homoserine phosphate-lyase (adding water;L-threonine-forming) (MNXR5064_i), EC 4.2.3.1, 4.2.99.2
   O-phosphonato-L-homoserine(2-) + H2O ⇌ L-threonine zwitterion + phosphate  (intracellular)
   Genes: RSP_1831 or MetaCyc_GJAS_425_MONOMER

32. Acetyl-CoA:glycine C-acetyltransferase (MNXR2743_i), EC 2.3.1.29, 2.3.1.37
   H(+) + CoA + L-2-amino-3-oxobutanoate ⇌ acetyl-CoA(4-) + glycine  (intracellular)
   Genes: RSP_2376 or MetaCyc_GJAS_993_MONOMER

33. succinyl-CoA:glycine C-succinyltransferase (decarboxylating) (MNXR628_i), EC 2.3.1.37
   H(+) + glycine + succinyl-CoA(5-) ⇌ CoA + CO(2) + 5-aminolevulinate  (intracellular)
   Genes: RSP_2984 or RSP_3028

34. Glycine:2-oxoglutarate aminotransferase (MNXR33777_i), EC 2.6.1.4, 2.6.1.44
   2-oxoglutarate + glycine ⇌ glyoxylate + L-glutamate  (intracellular)
   Genes: RSP_0245

35. 3-Phosphoserine:2-oxoglutarate aminotransferase (MNXR32268_i), EC 2.6.1.52
   2-oxoglutarate + O-phospho-L-serine ⇌ 3-phospho-hydroxypyruvate + L-glutamate  (intracellular)
   Genes: RSP_1351 or MetaCyc_GJAS_3032_MONOMER

36. Glycine:ferricytochrome-c oxidoreductase (deaminating) (MNXR14580_i), EC 1.4.2.1
   H2O + 2 ferricytochrome c + glycine ⇌ 2 H(+) + NH4(+) + 2 ferrocytochrome c + glyoxylate  (intracellular)
   Genes: RSP_0245

37. glycine:oxygen oxidoreductase (deaminating) (MNXR2774_i), EC 1.4.3.19, 1.4.3.3
   H2O + glycine + dioxygen ⇌ NH4(+) + hydrogen peroxide + glyoxylate  (intracellular)
   Genes: RSP_0245 or MetaCyc_GJAS_1412_MONOMER or MetaCyc_GJAS_1909_MONOMER

38. L-serine ammonia-lyase (MNXR4812_i), EC 4.2.1.13, 4.3.1.15, 4.3.1.17, 4.3.1.19
   NH4(+) + pyruvate ⇌ L-serine  (intracellular)
   Genes: RSP_0361 or RSP_2252 or MetaCyc_GJAS_2020_MONOMER

39. O-phospho-L-serine phosphohydrolase (MNXR4486_i), EC 3.1.3.2, 3.1.3.26, 3.1.3.3, 3.1.3.8
   H2O + O-phospho-L-serine ⇌ L-serine + phosphate  (intracellular)
   Genes: RSP_1350 or MetaCyc_GJAS_3031_MONOMER

40. CDP-diacylglycerol:L-serine 3-phosphatidyltransferase (MNXR58187_i), EC 2.7.8.8
   H(+) + CMP + 3-sn-phosphatidyl-L-serine ⇌ a CDP-diacylglycerol + L-serine  (intracellular)
   Genes: RSP_0720 or MetaCyc_GJAS_2387_MONOMER

41. L-serine hydro-lyase [adding 1-C-(indol-3-yl)glycerol 3-phosphate; L-tryptophan and glyceraldehyde-3-phosphate-forming] (MNXR5139_i), EC 4.2.1.20
   H2O + D-glyceraldehyde 3-phosphate + L-tryptophan zwitterion ⇌ L-serine + (1S,2R)-1-C-(indol-3-yl)glycerol 3-phosphate(2-)  (intracellular)
   Genes: RSP_0831 or RSP_1513 or RSP_3585 or MetaCyc_GJAS_3714_MONOMER or MetaCyc_GJAS_97_MONOMER or MetaCyc_GJAS_2502_MONOMER

42. L-serine hydro-lyase (adding homocysteine; L-cystathionine-forming) (MNXR1363_i), EC 4.2.1.22
   H2O + L-cystathionine dizwitterion ⇌ homocysteine zwitterion + L-serine  (intracellular)
   Genes: MetaCyc_GJAS_2790_MONOMER

43. L-cystathionine cysteine-lyase (deaminating; 2-oxobutanoate-forming) (MNXR1358_i), EC 4.4.1.1
   H2O + L-cystathionine dizwitterion ⇌ NH4(+) + 2-oxobutanoate + L-cysteine zwitterion  (intracellular)
   Genes: MetaCyc_GJAS_2790_MONOMER

44. aminoacetone:oxygen oxidoreductase(deaminating) (MNXR314_i), EC 1.4.3.21, 1.4.3.4
   NH4(+) + hydrogen peroxide + methylglyoxal ⇌ ammonioacetone + H2O + dioxygen  (intracellular)

45. Creatine amidinohydrolase (MNXR7024_i), EC 3.5.3.3
   H2O + creatine zwitterion ⇌ urea + sarcosine  (intracellular)
   Genes: RSP_1752 or MetaCyc_GJAS_343_MONOMER